1263756.3 (emmamglass/PATHGENN): Fatty acid elongation
Organism: Mycoplasmoides pneumoniae 54089
7 reactions and 1 gene.
The model file names no subsystems; reactions are grouped by the subsystem or pathway that their identifiers have in BiGG, VMH, KEGG or MetaCyc, so a group may be only a fragment of its pathway.
The model names genes by KEGG entries, such as dex:HWD60_13890. These are probably homologs, not this organism's own genes.

reaction | equation | compartment | EC | gene rule | PMID
Enoyl-Coa Hydratase (C8:0) | (S)-Hydroxyoctanoyl-CoA <=> (2E)-Octenoyl-CoA + H2O | cytosol | 4.2.1.17, 4.2.1.74 | dex:HWD60_13890 | -
Enoyl-Coa Hydratase (C6:0) | (S)-Hydroxyhexanoyl-CoA <=> (2E)-Hexenoyl-CoA + H2O | cytosol | 4.2.1.-, 4.2.1.17, 4.2.1.74 | dex:HWD60_13890 | -
Enoyl-Coa Hydratase (C14:0) | (S)-3-Hydroxytetradecanoyl-CoA <=> (2E)-Tetradecenoyl-CoA + H2O | cytosol | 4.2.1.17, 4.2.1.74 | dex:HWD60_13890 | -
Enoyl-Coa Hydratase (C12:0) | (S)-3-Hydroxydodecanoyl-CoA <=> (2E)-Dodecenoyl-CoA + H2O | cytosol | 4.2.1.17, 4.2.1.74 | dex:HWD60_13890 | -
Enoyl-Coa Hydratase (C10:0) | (S)-Hydroxydecanoyl-CoA <=> (2E)-Decenoyl-CoA + H2O | cytosol | 4.2.1.17, 4.2.1.74 | dex:HWD60_13890 | -
(3S)-3-Hydroxyacyl-CoA hydro-lyase | (S)-3-Hydroxyacyl-CoA <=> trans-2-Enoyl-CoA + H2O | cytosol | 4.2.1.-, 4.2.1.134, 4.2.1.17 | dex:HWD60_13890 | -
Enoyl-Coa Hydratase (C16:0) | (S)-3-Hydroxyhexadecanoyl-CoA <=> (2E)-Hexadecenoyl-CoA + H2O | cytosol | 4.2.1.17, 4.2.1.74 | dex:HWD60_13890 | -